A KEGG organism pathway
Organism: Xanthomonas fragariae (Prokaryotes > Bacteria > other Gammaproteobacteria > Xanthomonas)
Projected from a reference pathway through KEGG orthologs, so not all of it need apply to this organism.

Reaction sequence 1:
1. Sulfate => Adenylyl sulfate. ATP + Sulfate <=> Diphosphate + Adenylyl sulfate (R00529, EC 2.7.7.4). Catalysed by bifunctional enzyme CysN/CysC: BER92_16710; sulfate adenylyltransferase subunit 2: BER92_16715.
2. Adenylyl sulfate => 3'-Phosphoadenylyl sulfate. ATP + Adenylyl sulfate <=> ADP + 3'-Phosphoadenylyl sulfate (R00509, EC 2.7.1.25). Catalysed by bifunctional enzyme CysN/CysC: BER92_16710.
3. 3'-Phosphoadenylyl sulfate => Sulfite. Thioredoxin + 3'-Phosphoadenylyl sulfate <=> Thioredoxin disulfide + Sulfite + Adenosine 3',5'-bisphosphate (R02021, EC 1.8.4.8). Catalysed by phosphoadenosine phosphosulfate reductase: BER92_16730.
4. Sulfite => Hydrogen sulfide. Hydrogen sulfide + 3 NADP+ + 3 H2O <=> Sulfite + 3 NADPH + 3 H+ (R00858, EC 1.8.1.2). Catalysed by sulfite reductase (NADPH) flavoprotein alpha-component: BER92_16720, BER92_18540; sulfite reductase (NADPH) hemoprotein beta-component: BER92_16725.

Further reactions:
  Hydrogen sulfide => L-Cysteine. O-Acetyl-L-serine + Hydrogen sulfide <=> L-Cysteine + Acetate (R00897, EC 2.5.1.47). Catalysed by cysteine synthase: BER92_16770.

Name of this pathway: Sulfur cycle - Xanthomonas fragariae
KEGG pathway xfr01320
Class: Pathway map

Sulfur is one of the six most common chemical elements CHNOPS that constitute living organisms. This map shows a biogeochemical cycle of sulfur compounds and how different microorganisms are responsible for chemical transformations under different environments including atmospheric, hydrospheric and lithospheric environments. Details of chemical reactions and responsible enzymes are shown in map00920 for Sulfur metabolism. Here chemical transformations are represented by KEGG modules, including sulfur reduction from elemental sulfur to hydrogen sulfide by sulfur-reducing bacteria and archaea, sulfide oxidation from hydrogen sulfide to elemental sulfur by sulfur-oxidizing phototrophs, sulfur oxidataion from thiosulfate to sulfate by sulfur-oxidizing chemotrophs, dissimilatory sulfate reduction by sulfate-reducing bacteria and archaea, and assimilatory sulfate reduction by both prokaryotes and eukaryotes excluding animals.

Modules complete in this genome:
  Assimilatory sulfate reduction, sulfate => H2S (M00176)
